One subsystem of SRR9219907.asm1 (Gibbons-Lab/2021_microbiome_course_data), a genome-scale metabolic model of an organism or community that the file does not name: 4 reactions and 6 genes.
The model file names no subsystems; reactions are grouped by the subsystem or pathway that their identifiers have in BiGG, VMH, KEGG or MetaCyc, so a group may be only a fragment of its pathway.

- ATP + H+ + Selenate => Adenylylselenate + Diphosphate in the cytosol. Selenate adenylyltransferase (EC 2.7.7.4), encoded by k141_143_117 or (k141_143_118 and k141_143_119).
- Adenylylselenate + ATP => 3'-Phosphoadenylylselenate + ADP + H+ in the cytosol. Adenylyl-selenate kinase (EC 2.7.1.25), encoded by k141_143_117 or (k141_143_118 and k141_143_119).
- O-Acetyl-L-serine + Selenide => Acetate + Selenocysteine in the cytosol. O3-Acetyl-L-serine acetate-lyase (adding hydrogen sulfide), cytosol (EC 2.5.1.47), encoded by k141_111_4 or k141_189_4.
- Nicotinamide adenine dinucleotide phosphate - reduced + Selenocysteine => L-Alanine + Nicotinamide adenine dinucleotide phosphate + Selenide in the cytosol. Selenocysteine lyase (nadph), encoded by k141_162_9.

Genes: k141_111_4, k141_189_4, k141_143_117, k141_143_118, k141_143_119, k141_162_9

Subsystem: Selenoamino acid metabolism